SRR9220198.asm1 (Gibbons-Lab/2021_microbiome_course_data), a genome-scale metabolic model of an organism or community that the file does not name: subsystems with one or two reactions
The model file names no subsystems; reactions are grouped by the subsystem or pathway that their identifiers have in BiGG, VMH, KEGG or MetaCyc, so a group may be only a fragment of its pathway.

Pantothenate and CoA biosynthesis
- 2-Dehydropantoate <=> 3-Methyl-2-oxobutanoate + Formaldehyde in the cytosol. 2-dehydropantoate formaldehyde-lyase (3-methyl-2-oxobutanoate-forming) (EC 2.1.2.11, 4.1.2.12), no gene assigned.

Benzoate degradation
- CoA + 3-Oxoadipyl-CoA => Acetyl-CoA + Succinyl-CoA in the cytosol. 3-oxoadipyl-CoA thiolase (EC 2.3.1.16, 2.3.1.174), no gene assigned.
- 4-Carboxymuconolactone + H+ => 5-Oxo-4,5-dihydrofuran-2-acetate + CO2 in the cytosol. 4 carboxymuconolactone decarboxylase (EC 4.1.1.44), encoded by k141_2_382.

Aminosugars metabolism
- N-Acetyl-D-glucosamine 6-phosphate <=> N-Acetyl-D-glucosamine 1-phosphate in the cytosol. Phosphoacetylglucosamine mutase (EC 5.4.2.3), encoded by k141_26_3.

Riboflavin metabolism
- FMN C17H19N4O9P + H2O => Phosphate + Riboflavin C17H20N4O6 in the cytosol. Acid phosphatase (FMN) (EC 3.1.3.102, 3.1.3.2), encoded by k141_21_21 or k141_23_45.
- 2 5 Diamino 6 hydroxy 4 5 phosphoribosylamino pyrimidine + H2O + H+ => 5-Amino-6-(5'-phosphoribosylamino)uracil + Ammonium in the cytosol. Diaminohydroxyphosphoribosylaminopyrimidine deaminase, encoded by k141_23_17.

Selenoamino acid metabolism
- O-Acetyl-L-serine + Selenide => Acetate + Selenocysteine in the cytosol. O3-Acetyl-L-serine acetate-lyase (adding hydrogen sulfide), cytosol (EC 2.5.1.47), encoded by k141_2_16.
- NADPH + Selenocysteine => L-Alanine + NADP+ + Selenide in the cytosol. Selenocysteine lyase (nadph), encoded by k141_2_279.

Alternate Carbon, Butanediol Metabolism
- R Acetoin + CoA + NAD+ => Acetaldehyde + Acetyl-CoA + H+ + NADH in the cytosol. Acetoin dehydrogenase, encoded by k141_2_392.

Nucleotides
- DAMP + DATP <=> 2 DADP in the cytosol. Adenylate kinase (d form), encoded by k141_23_97.

Coenzymes and prosthetic groups
- 5-amino-1-(5-phospho-D-ribosyl)imidazole + H2O => 4-Amino-5-hydroxymethyl-2-methylpyrimidine + Glycolaldehyde + 0.5 O2 + Phosphate in the cytosol. 4 amino 5 hydroxymethyl 2 methylpyrimidine synthetase, encoded by k141_2_339.

Amino acid metabolism: Cysteine and Methionine metabolism
- O Acetyl L homoserine + Hydrogen sulfide => Acetate + L-Homocysteine + H+ in the cytosol. O-aceytlhomoserine thiol lyase, encoded by k141_29_1 or k141_2_155.

IMP Biosynthesis
- 5-amino-1-(5-phospho-D-ribosyl)imidazole + CO2 <=> 5-amino-1-(5-phospho-D-ribosyl)imidazole-4-carboxylate + H+ in the cytosol. Phosphoribosylaminoimidazole carboxylase (EC 4.1.1.21), encoded by k141_2_51 or k141_2_52 or (k141_2_51 and k141_2_52).

Stickland Reaction
- (S)-3-Methyl-2-oxopentanoate + L-Glutamate <=> 2-Oxoglutarate + L-Isoleucine in the cytosol. Branched-chain-amino-acid transaminase, encoded by k141_2_312.
- 2-Oxoglutarate + D-Alanine <=> D-Glutamate + Pyruvate in the cytosol. D-alanine transaminase (EC 2.6.1.21), encoded by k141_0_31.

Glycerolipid metabolism
- D-Glyceraldehyde + H+ + NADPH <=> Glycerol + NADP+ in the cytosol. Alcohol dehydrogenase  glycerol  NADP (EC 1.1.1.2, 1.1.1.21, 1.1.1.372, 1.1.1.72), encoded by k141_23_120 or k141_23_33 or k141_27_45.

Other Amino Acid Metabolism
- Acetamide + H2O => Acetate + Ammonium in the cytosol. Amidase (EC 3.5.1.4), encoded by k141_0_52.
- Choline + NAD+ => Betaine aldehyde + H+ + NADH in the cytosol. Choline dehydrogenase (EC 1.1.1.1), encoded by k141_23_120 or k141_23_33.

Phenylalanine, tyrosine and tryptophan biosynthesis
- Chorismate + Ammonium => Anthranilate + H2O + H+ + Pyruvate in the cytosol. Anthranilate synthase 2 (EC 4.1.3.27), encoded by k141_23_427 or k141_2_461 or (k141_23_427 and k141_2_461).

Cofactor and Prosthetic Group Biosynthesis, Pantothenate and CoA Biosynthesis
- ATP + H+ + Pantetheine 4'-phosphate => Dephospho-CoA + Diphosphate in the cytosol. ATP:pantetheine-4'-phosphate adenylyltransferase (EC 2.7.7.3), encoded by k141_23_222.

Alanine, aspartate and glutamate metabolism
- L-Aspartate + H+ => L-Alanine + CO2 in the cytosol. Aspartate 4-decarboxylase (EC 4.1.1.12), encoded by k141_11_8.

Cell Envelope Biosynthesis, Cellulose Metabolism
- Cellobiose + H2O => 2 D-Glucose in the periplasm. Beta glucosidase  periplasmic, encoded by k141_11_34.

Other function
- Choline + FAD => Betaine aldehyde + FADH2 in the cytosol. Choline dehydrogenase  FAD dependent (EC 1.1.99.1), encoded by k141_2_58.

Carbon metabolism
- Carbon monoxide + 2 Oxidized ferredoxin + H2O <=> CO2 + 2 Reduced ferredoxin + 2 H+ in the cytosol. MNXR26399, no gene assigned.

Heavy Metal Tolerance
- Copper [cytosol] + H+ [periplasm] + Potassium [periplasm] => Copper [periplasm] + H+ [cytosol] + Potassium [cytosol]. Copper  Cu2  transport out via proton antiport  periplasm, encoded by k141_21_142.

Membrane bioenergetics
- 2 H+ [cytosol] + Menaquinol 7 [cytosol] + 0.5 O2 [cytosol] => H2O [cytosol] + 2 H+ [extracellular space] + Menaquinone 7 [cytosol]. Menaquinol oxidase  71 protons, encoded by k141_0_100.

Alternate Carbon and Nitrogen source, D Amino acids Metabolism
- FAD + H2O + D-Methionine => 2-keto-4-methylthiobutyrate + FADH2 + Ammonium in the cytosol. D Amino acid dehydrogenase  D met, no gene assigned.

One carbon pool by folate
- 7,8-Dihydrofolate + H+ + NADH => NAD+ + 5,6,7,8-Tetrahydrofolate in the cytosol. Dihydrofolate reductase (NAD+) (EC 1.5.1.3), encoded by k141_23_47.
- S Aminomethyldihydrolipoylprotein CH6NS2X + 5,6,7,8-Tetrahydrofolate => Dihydrolipolprotein H2S2X + 5,10-Methylenetetrahydrofolate + Ammonium in the cytosol. Glycine cleavage complex (EC 2.1.2.10), encoded by k141_16_45.

NAD Metabolism
- Deamino-NAD+ + H2O => AMP + 2 H+ + Nicotinate D-ribonucleotide in the cytosol. Deamino-NAD+ nucleotidohydrolase (EC 3.6.1.22, 3.6.1.9), encoded by k141_16_44.
- ATP + Deamino-NAD+ + L-Glutamine + H2O => AMP + L-Glutamate + H+ + NAD+ + Diphosphate in the cytosol. Nicotinate-mononucleotide adenylyltransferase (EC 6.3.5.1), encoded by k141_21_19.

Pyrimidine catabolism
- 5,6-dihydrouracil + NADP+ <=> H+ + NADPH + Uracil in the cytosol. Dihydrouracil dehydrogenase (NADP) (EC 1.3.1.2), encoded by k141_2_336.

Methionine Salvage
- 2,3-diketo-5-methylthio-1-phosphopentane + H2O => 1,2-Dihydroxy-5-(methylthio)pent-1-en-3-one + Phosphate in the cytosol. Enolase-phosphatase E1 (EC 3.1.3.77), no gene assigned.

Cholesterol metabolism
- Farnesyl diphosphate + Isopentenyl diphosphate => Geranylgeranyl diphosphate + Diphosphate in the cytosol. Farnesyltranstransferase (EC 2.5.1.29), encoded by k141_21_192 or k141_21_49.
- Acetoacetyl-CoA + Acetyl-CoA + H2O => CoA + H+ + Hydroxymethylglutaryl CoA in the cytosol. Hydroxymethylglutaryl CoA synthase (EC 2.3.3.10), no gene assigned.

Lysine degradation
- Glutaryl-CoA mitochondria <=> Crotonoyl-CoA + CO2 + H+ in the cytosol. GCDH, no gene assigned.

Alternate Carbon, Ascorbate and Aldarate Metabolism
- D-Glucuronate + H2O + NAD+ <=> D-Glucarate + 2 H+ + NADH in the cytosol. Glucoronate dehydrogenase, no gene assigned.

Glucan Metabolism
- Beta-1,3/1,4-glucan (Barley, n=4, Glc beta1->3,4 Glc) + 3 H2O => 4 D-Glucose in the cytosol. Glucan hydrolysis by beta-1,4- and beta-1,3 glucosidase, encoded by k141_11_34 or k141_11_38.
- Beta-1,3/1,4-glucan (Barley, n=6, Glc beta1->3,4 Glc) + 5 H2O => 6 D-Glucose in the cytosol. Glucan hydrolysis by beta-1,4- and beta-1,3 glucosidase, encoded by k141_11_34 or k141_11_38.

Glutathione metabolism
- 2 Reduced glutathione + Hydrogen peroxide => Oxidized glutathione + 2 H2O in the cytosol. Glutathione peridoxase (EC 1.11.1.9), encoded by k141_18_1.

Hydrogen production
- H+ + NADPH <=> Hydrogen + NADP+ in the cytosol. Bidirectional [NiFe] Hydrogenase (EC 1.12.1.3, 1.12.1.5), no gene assigned.

Phenylacetyl-CoA pathway
- (3S)-3-Hydroxyadipyl-CoA => Hydrogen + 3-Oxoadipyl-CoA in the cytosol. 3-hydroxyadipyl-CoA dehydrogenase, encoded by k141_2_239.

Sulfite metabolism
- Mercaptopyruvate + Sulfite => Pyruvate + Thiosulfate in the cytosol. 3-Mercaptopyruvate:Cyanide Sulfurtransferase, no gene assigned.

Citrate cycle (TCA cycle)
- Isocitrate + NAD+ <=> 2-Oxoglutarate + CO2 + NADH in the cytosol. Isocitrate dehydrogenase (NAD) (EC 1.1.1.286, 1.1.1.41), encoded by k141_16_48.

Fatty acid elongation
- Acetyl-CoA + 20 H+ + 7 Malonyl CoA + 14 NADPH => 7 CO2 + 8 CoA + 6 H2O + Hexadecanoate (n-C16:0) + 14 NADP+ in the cytosol. B-ketoacyl synthetase (palmitate, n-C16:0) (EC 2.3.1.41, 2.3.1.85), encoded by k141_2_317.

L-alpha-aminoadipic acid (L-AAA) biosynthesis
- 2-Oxoglutarate + L-Lysine <=> L 2 Aminoadipate 6 semialdehyde + L-Glutamate in the cytosol. R00457, no gene assigned.

Laminarine Metabolism
- H2O + Laminaribiose => 2 D-Glucose in the cytosol. Laminaribiase, encoded by k141_11_34 or k141_11_38.

Mannan Metabolism
- H2O + Mannotriose (beta-1,4) => D-Mannose + Mannobiose (beta-1,4) in the cytosol. Mannase, no gene assigned.
- H2O + Mannobiose (beta-1,4) => 2 D-Mannose in the cytosol. Mannase, no gene assigned.

Alternate Carbon
- D-Mannose <=> D-Glucose in the cytosol. Manose epimerase, encoded by k141_21_124.

Terpenoid backbone biosynthesis
- 2-C-methyl-D-erythritol 2,4-cyclodiphosphate + Reduced ferredoxin + H+ <=> Oxidized ferredoxin + 1-hydroxy-2-methyl-2-(E)-butenyl 4-diphosphate + H2O in the cytosol. MECDPDH4E, encoded by k141_21_195.
- 2-C-methyl-D-erythritol 2,4-cyclodiphosphate + NADPH => 1-hydroxy-2-methyl-2-(E)-butenyl 4-diphosphate + H2O + NADP+ in the cytosol. 2C-methyl-D-erythritol 2,4 cyclodiphosphate dehydratase, encoded by k141_21_195.

Cysteine and methionine metabolism
- L-Methionine <=> D-Methionine in the cytosol. METRR, no gene assigned.

Cofactor biosynthesis: Folate biosynthesis
- 2 H+ + 5,10-Methylenetetrahydrofolate + NADPH => 5-Methyltetrahydrofolate + NADP+ in the cytosol. 5, 10 methylenetetrahydrofolate reductase NADPH (EC 1.5.1.20), encoded by k141_2_329.

Nicotinate and nicotinamide metabolism
- H+ + Nicotinate + 5-Phospho-alpha-D-ribose 1-diphosphate <=> Nicotinate D-ribonucleotide + Diphosphate in the cytosol. NAPRTase (rev) (EC 2.4.2.11), encoded by k141_23_216.

Channel-type facilitator
- Nitrite [cytosol] <=> Nitrite [extracellular space]. Nitrite transport, extracellular, no gene assigned.
- Zinc [extracellular space] => Zinc [cytosol]. Cation Diffusion Facilitator (Cdf) Tcdb:2.A.4.2.3, encoded by k141_2_367.

Other
- H+ + Ammonia <=> Ammonium in the cytosol. Ammomnium proton dissociation, spontaneous (no gene).

NO3 transport
- Nitrate [extracellular space] <=> Nitrate [cytosol]. Nitrate transport, extracellular, no gene assigned.

Biomass and maintenance functions
- ATP + H2O => ADP + H+ + Phosphate in the cytosol. Nucleoside-triphosphatase (ATP) (EC 3.6.1.15, 3.6.1.3, 3.6.1.5, 3.6.1.8, 3.6.3.1, 3.6.3.10, 3.6.3.11, 3.6.3.12, 3.6.3.14, 3.6.3.15, 3.6.3.16, 3.6.3.17, 3.6.3.18, 3.6.3.19, 3.6.3.2, 3.6.3.20, 3.6.3.21, 3.6.3.22, 3.6.3.23, 3.6.3.24, 3.6.3.25, 3.6.3.26, 3.6.3.27, 3.6.3.28, 3.6.3.29, 3.6.3.3, 3.6.3.30, 3.6.3.31, 3.6.3.32, 3.6.3.33, 3.6.3.34, 3.6.3.35, 3.6.3.36, 3.6.3.37, 3.6.3.38, 3.6.3.39, 3.6.3.4, 3.6.3.40, 3.6.3.41, 3.6.3.42, 3.6.3.43, 3.6.3.44, 3.6.3.46, 3.6.3.47, 3.6.3.48, 3.6.3.49, 3.6.3.5, 3.6.3.50, 3.6.3.51, 3.6.3.52, 3.6.3.53, 3.6.3.54, 3.6.3.6, 3.6.3.7, 3.6.3.8, 3.6.3.9, 3.6.4.1, 3.6.4.10, 3.6.4.11, 3.6.4.12, 3.6.4.13, 3.6.4.2, 3.6.4.3, 3.6.4.4, 3.6.4.5, 3.6.4.6, 3.6.4.7, 3.6.4.8, 3.6.4.9), encoded by k141_25_15.
- ATP + H2O => ADP + H+ + Phosphate in the cytosol. ATP maintenance requirement (EC 3.6.1.15, 3.6.1.3, 3.6.1.5), no gene assigned.

Nitrite metabolism
- Nitrate + Reduced thioredoxin => H2O + Nitrite + Oxidized thioredoxin in the cytosol. NTRARz, encoded by k141_18_1.

Ubiquinone and other terpenoid-quinone biosynthesis
- All-trans-Heptaprenyl diphosphate + Isopentenyl diphosphate => All-trans-Octaprenyl diphosphate + Diphosphate in the cytosol. R05611, no gene assigned.

ORN transport
- ATP [cytosol] + H2O [cytosol] + Ornithine [extracellular space] => ADP [cytosol] + H+ [cytosol] + Ornithine [cytosol] + Phosphate [cytosol]. Ornithine transport via ABC system (EC 3.6.3.21), encoded by k141_2_34.

TCA cycle
- ATP + Bicarbonate + Pyruvate => ADP + H+ + Oxaloacetate + Phosphate in the cytosol. Pyruvate carboxylase (EC 6.4.1.1), encoded by k141_23_190.
- Dihydrolipoamide + NAD+ => H+ + Lipoamide + NADH in the cytosol. Pyruvate dehydrogenase (dihydrolipoamide dehydrogenase) reversible (EC 1.8.1.4), encoded by k141_18_2 or k141_2_532.

Vitamin B6 metabolism
- Pyridoxamine + Pyruvate <=> L-Alanine + Pyridoxal in the cytosol. Pyridoxamine-pyruvic transaminase, no gene assigned.
- H+ + NADPH + Pyridoxal => NADP+ + Pyridoxine in the cytosol. Pyridoxine:NADP+ 4-oxidoreductase (EC 1.1.1.65), encoded by k141_23_220.

Phenylalanine metabolism
- H2O + O2 + Phenethylamine => Hydrogen peroxide + Ammonium + Phenylacetaldehyde in the cytosol. Phenethylamine oxidase (EC 1.4.3.21, 1.4.3.22, 1.4.3.4, 1.4.3.6), no gene assigned.

Aromatic Compounds Degradation, Phenylacetyl CoA Catabolom
- Phenylethyl alcohol + Pyrroloquinoline-quinone + H+ => Phenylacetaldehyde + Reduced pyrroloquinoline-quinone in the periplasm. PhenylethylalcoholPQQ oxidoreductase, no gene assigned.

Pyruvate metabolism/TCA Reactions
- Bicarbonate + Phosphoenolpyruvate => Oxaloacetate + Phosphate in the cytosol. Phosphoenolpyruvate carboxylase, encoded by k141_23_440.

Calvin cycle/Pentose phosphate pathway
- D-Fructose 6-phosphate + Phosphate => Acetyl phosphate + D-Erythrose 4-phosphate + H2O in the cytosol. Phosphoketolase (fructose-6-phosphate utilizing), encoded by k141_2_251.

Propanoate metabolism
- ATP + Bicarbonate + Propanoyl-CoA => ADP + H+ + (S)-Methylmalonyl-CoA + Phosphate in the cytosol. Propionyl-CoA carboxylase (EC 6.4.1.3), encoded by k141_23_189 or (k141_23_189 and k141_23_190).

Inorganic polyphosphates metabolism
- 47 GDP + Polyphosphate 50 => 47 GTP + Inorganic triphosphate in the cytosol. Polyphosphate utilization  GDP dependent, encoded by k141_23_326.
- 47 ATP + Inorganic triphosphate <=> 47 ADP + Polyphosphate 50 in the cytosol. Polyphosphate kinase  PolyP synthesis, encoded by k141_23_326.

CoA Biosynthesis
- D-4'-Phosphopantothenate + ATP + L-Cysteine => N-((R)-4-Phosphopantothenoyl)-L-cysteine + AMP + H+ + Diphosphate in the cytosol. 4'-Phosphopantothenate:L-cysteine ligase (EC 6.3.2.5), encoded by k141_2_10.

Translation
- Alpha-D-Ribose 5-phosphate + Uracil => H2O + Pseudouridine 5 phosphate in the cytosol. Pseudouridylate synthase, encoded by k141_21_162 or k141_29_45.

Raffinose Metabolism
- H2O + Raffinose => D-Fructose + Melibiose in the cytosol. Raffinose hydrolyzing enzyme (EC 3.2.1.26), encoded by k141_21_188.

Alternate Carbon source
- H2O + Raffinose => D-Fructose + Melibiose in the periplasm. Raffinose hydrolase (EC 3.2.1.26), encoded by k141_21_188.

Carbohydrate Metabolism
- ATP + D-Ribose => ADP + Alpha-D-Ribose 5-phosphate + H+ in the cytosol. Ribokinase reversible, encoded by k141_0_31.

Oxidoreduction of electron transfer metabolites
- H+ + NADPH + Succinyl-CoA <=> CoA + NADP+ + Succinic semialdehyde in the cytosol. Succinyl-coA reductase (NADPH) (EC 1.2.1.76), encoded by k141_23_120.

Phosphate and sulfur
- 3 H2O + Hydrogen sulfide + 3 NADP+ <=> 5 H+ + 3 NADPH + Sulfite in the cytosol. Sulfite reductase  NADPH2 (EC 1.8.1.2), no gene assigned.

Thiamin Biosynthesis
- L-Cysteine + 1-deoxy-D-xylulose + L-Tyrosine => 4-Hydroxy-benzyl alcohol + 4-Methyl-5-(2-hydroxyethyl)-thiazole + CO2 + H2O + 2 H+ + Ammonium + Pyruvate in the cytosol. THZSN, encoded by k141_23_373.

Tryptophan metabolism
- 2-Oxoglutarate + L-Tryptophan <=> L-Glutamate + Indolepyruvate in the cytosol. Tryptophan transaminase (EC 2.6.1.27), encoded by k141_11_8 or k141_18_13 or k141_23_199 or k141_23_249.

Aminosugar metabolism
- UDP-N-acetyl-D-glucosamine <=> UDP-N-acetyl-D-galactosamine in the cytosol. UDP-N-acetylglucosamine 4-epimerase (EC 5.1.3.2, 5.1.3.7), encoded by k141_23_44.

Peptidoglycan Metabolism
- Undecaprenyl-diphospho-N-acetylmuramoyl-L-alanyl-gamma-D-glutamyl-L-lysyl-D-alanyl-D-alanine + UDP-N-acetyl-D-glucosamine => H+ + Undecaprenyl-diphospho-N-acetylmuramoyl-(N-acetylglucosamine)-L-alanyl-gamma-D-glutamyl-L-lysyl-D-alanyl-D-alanine + UDP in the cytosol. UDP-N-acetylglucosamine-N-acetylmuramyl-(pentapeptide)pyrophosphoryl-undecaprenol N-acetylglucosamine transferase (EC 2.4.1.227), encoded by k141_21_127.